Zeatin biosynthesis in Cutibacterium acnes SK187
Subsystem of AGORA2 Cutibacterium acnes SK187, a genome-scale metabolic model of Cutibacterium acnes SK187, version 2.01. It holds 3 reactions and 3 genes.

1. 2-Isopentenyl-diphosphate:ATP delta2-isopentenyltransferase (2IPDPIPT)
   ATP + Dimethylallyl diphosphate + proton <-> Isopentenyladenosine-5-triphosphate + Diphosphate  (cytosol)
   Genes: HMPREF1034_RS09060 or WP_002517369.1

2. O-Acetyl-L-serine acetate-lyase (adding N6-substituted adenine) (ASAL)
   O-Acetyl-L-serine + trans-Zeatin <-> Acetate + proton + Lupinate  (cytosol)
   Genes: WP_002518303.1

3. 2-Isopentenyl-diphosphate:ADP delta2-isopentenyltransferase (IPDPIPT)
   ADP + Dimethylallyl diphosphate + proton <-> Isopnetenyladenosine-5-diphosphate + Diphosphate  (cytosol)
   Genes: HMPREF1034_RS09060 or WP_002517369.1